Faecalibacterium prausnitzii A2 165 (maitevs/proyecto_redes): Butanoate metabolism
Organism: Faecalibacterium prausnitzii
6 reactions and 2 genes.
The model file names no subsystems; reactions are grouped by the subsystem or pathway that their identifiers have in BiGG, VMH, KEGG or MetaCyc, so a group may be only a fragment of its pathway.

1. Acetoacetyl-CoA reductase reversible (PHPB2i)
   Acetoacetyl-CoA + H+ + NADPH -> (S)-3-hydroxybutanoyl-CoA(4-) + NADP+  (cytosol)
   Genes: g_1372_peg_982 or g_1372_peg_982

2. (S)-3-Hydroxybutanoyl-coa[c] 3-epimerase (3HBCOAE)
   (S)-3-hydroxybutanoyl-CoA(4-) <-> (R)-3-hydroxybutanoyl-CoA(4-)  (cytosol)

3. Acyl-CoA dehydrogenase (butanoyl-CoA) (ACOAD1i)
   Crotonoyl-CoA(4-) + H+ + NADH -> Butanoyl-CoA + NAD+  (cytosol)
   Genes: g_1372_peg_658

4. Conversion of crotonoyl-CoA to butyryl-CoA by Bcd-Etf complex (BTCOADH)
   Crotonoyl-CoA(4-) + Oxidized-Ferredoxin + 2 H+ + 2 NADH <-> Butanoyl-CoA + Reduced-Ferredoxin + 2 NAD+  (cytosol)

5. Butyryl-CoA:acetate CoA-transferase (BTCOAACCOAT)
   Acetate + Butanoyl-CoA -> Acetyl-CoA + Butyrate  (cytosol)

6. Ferredoxin:NAD oxidoreductase, generating a proton motive force (FDNADOX_H)
   Reduced-Ferredoxin [cytosol] + NAD+ [cytosol] <-> Oxidized-Ferredoxin [cytosol] + H+ [extracellular] + NADH [cytosol]

Genes: g_1372_peg_982, g_1372_peg_658